SRR9206458.asm1 (Gibbons-Lab/2021_microbiome_course_data): Fatty acid activation
Organism: an organism or community that the file does not name
5 reactions and 5 genes.
The model file names no subsystems; reactions are grouped by the subsystem or pathway that their identifiers have in BiGG, VMH, KEGG or MetaCyc, so a group may be only a fragment of its pathway.

- ATP + CoA + Hexadecanoate (n-C16:0) => AMP + Palmitoyl-CoA (n-C16:0CoA) + Diphosphate in the cytosol. Fatty acid  CoA ligase  hexadecanoate (EC 6.2.1.3), encoded by k141_25_140 or k141_39_32 or k141_46_73 or k141_51_121 or k141_62_74.
- ATP + CoA + Hexadecenoate (n-C16:1) => AMP + Hexadecenoyl-CoA (n-C16:1CoA) + Diphosphate in the cytosol. Fatty acid  CoA ligase  hexadecenoate, encoded by k141_25_140 or k141_39_32 or k141_46_73 or k141_51_121 or k141_62_74.
- ATP + CoA + Octadecanoate (n-C18:0) => AMP + Diphosphate + Stearoyl-CoA (n-C18:0CoA) in the cytosol. Fatty acid  CoA ligase  octadecanoate (EC 6.2.1.3), encoded by k141_39_32 or k141_46_73 or k141_51_121 or k141_62_74.
- ATP + CoA + Octadecenoate (n-C18:1) => AMP + Octadecenoyl-CoA (n-C18:1CoA) + Diphosphate in the cytosol. Fatty acid  CoA ligase  octadecenoate, encoded by k141_25_140 or k141_39_32 or k141_46_73 or k141_51_121 or k141_62_74.
- ATP + CoA + Octanoate (n-C8:0) => AMP + Octanoyl-CoA (n-C8:0CoA) + Diphosphate in the cytosol. Fatty-acid--CoA ligase (octanoate) (EC 6.2.1.3), encoded by k141_46_73 or k141_51_121 or k141_62_74.